Pathway: Biosynthesis of amino acids - Mycoplasma capricolum subsp. capripneumoniae 9231-Abomsa
KEGG pathway mcac01230
Organism: Mycoplasma capricolum subsp. capripneumoniae 9231-Abomsa (Prokaryotes > Bacteria > Mycoplasmatota > Mycoplasma)
Projected from a reference pathway through KEGG orthologs, so not all of it need apply to this organism.
Class: Pathway map

Glycolysis, core module involving three-carbon compounds (module M00002, partly present)
Step 1: Glycerone phosphate <=> D-Glyceraldehyde 3-phosphate. D-Glyceraldehyde 3-phosphate <=> Glycerone phosphate (R01015, EC 5.3.1.1). Catalysed by triosephosphate isomerase (TIM): tpiA (MCCP01_0847).
Step 2: D-Glyceraldehyde 3-phosphate <=> 3-Phospho-D-glyceroyl phosphate. D-Glyceraldehyde 3-phosphate + Orthophosphate + NAD+ <=> 3-Phospho-D-glyceroyl phosphate + NADH + H+ (R01061, EC 1.2.1.12). Catalysed by glyceraldehyde 3-phosphate dehydrogenase (phosphorylating): gapA (MCCP01_0728).
Step 3: 3-Phospho-D-glyceroyl phosphate <=> 3-Phospho-D-glycerate. ATP + 3-Phospho-D-glycerate <=> ADP + 3-Phospho-D-glyceroyl phosphate (R01512, EC 2.7.2.3). Catalysed by phosphoglycerate kinase: pgk (MCCP01_0727).
Step 4: 3-Phospho-D-glycerate <=> 2-Phospho-D-glycerate. 2-Phospho-D-glycerate <=> 3-Phospho-D-glycerate (R01518, EC 5.4.2.12). Catalysed by 2,3-bisphosphoglycerate-independent phosphoglycerate mutase: pgm (MCCP01_0850).
Step 5: 2-Phospho-D-glycerate <=> Phosphoenolpyruvate. 2-Phospho-D-glycerate <=> Phosphoenolpyruvate + H2O (R00658, EC 4.2.1.11). Catalysed by enolase 1/2/3: eno (MCCP01_0268).
Step 6: Phosphoenolpyruvate => Pyruvate. Reaction R00200. No gene is listed for this step.

Pentose phosphate pathway, non-oxidative phase, fructose-6P => ribose-5P (module M00007, partly present)
Step 1: D-Fructose 6-phosphate + D-Glyceraldehyde 3-phosphate <=> D-Erythrose 4-phosphate + D-Xylulose 5-phosphate (R01067, EC 2.2.1.1). Catalysed by transketolase: tkt (MCCP01_0684).
Step 2: D-Erythrose 4-phosphate + D-Fructose 6-phosphate <=> Sedoheptulose 7-phosphate + D-Glyceraldehyde 3-phosphate. Reaction R08575. No gene is listed for this step.
Step 3: Sedoheptulose 7-phosphate + D-Glyceraldehyde 3-phosphate <=> D-Ribose 5-phosphate + D-Xylulose 5-phosphate (R01641, EC 2.2.1.1). Catalysed by transketolase: tkt.
Step 4: D-Xylulose 5-phosphate <=> D-Ribulose 5-phosphate. D-Ribulose 5-phosphate <=> D-Xylulose 5-phosphate (R01529, EC 5.1.3.1). Catalysed by ribulose-phosphate 3-epimerase: rpe (MCCP01_0324), MCCP01_0658.
Step 5: D-Ribulose 5-phosphate <=> D-Ribose 5-phosphate. D-Ribose 5-phosphate <=> D-Ribulose 5-phosphate (R01056, EC 5.3.1.6). Catalysed by ribose 5-phosphate isomerase B: rpiB (MCCP01_0093).

Formaldehyde assimilation, ribulose monophosphate pathway (module M00345, partly present)
Step 1: D-Ribulose 5-phosphate + Formaldehyde <=> D-arabino-Hex-3-ulose 6-phosphate. Reaction R05338. No gene is listed for this step.
Step 2: D-arabino-Hex-3-ulose 6-phosphate <=> D-Fructose 6-phosphate. Reaction R05339. No gene is listed for this step.
Step 3: D-Fructose 6-phosphate <=> D-Fructose 1,6-bisphosphate. ATP + D-Fructose 6-phosphate <=> ADP + D-Fructose 1,6-bisphosphate (R00756, EC 2.7.1.11). Catalysed by 6-phosphofructokinase 1: pfkA (MCCP01_0275).
Step 4: D-Fructose 1,6-bisphosphate <=> D-Glyceraldehyde 3-phosphate. D-Fructose 1,6-bisphosphate <=> Glycerone phosphate + D-Glyceraldehyde 3-phosphate (R01068, EC 4.1.2.13). Catalysed by fructose-bisphosphate aldolase, class II: fba (MCCP01_0163).

Further reactions
  N-Succinyl-LL-2,6-diaminoheptanedioate => LL-2,6-Diaminoheptanedioate. N-Succinyl-LL-2,6-diaminoheptanedioate + H2O <=> Succinate + LL-2,6-Diaminoheptanedioate (R02734, EC 3.5.1.18). Catalysed by succinyl-diaminopimelate desuccinylase: pepV (MCCP01_0503).
  L-Methionine => S-Adenosyl-L-methionine. Orthophosphate + Diphosphate + S-Adenosyl-L-methionine <=> ATP + L-Methionine + H2O (R00177, EC 2.5.1.6). Catalysed by S-adenosylmethionine synthetase: metK (MCCP01_0562).
  Carbamoyl phosphate + L-Ornithine => L-Citrulline. Carbamoyl phosphate + L-Ornithine <=> Orthophosphate + L-Citrulline (R01398, EC 2.1.3.3). Catalysed by ornithine carbamoyltransferase: arcB (MCCP01_0110).
  D-Ribose 5-phosphate => 5-Phospho-alpha-D-ribose 1-diphosphate. ATP + D-Ribose 5-phosphate <=> AMP + 5-Phospho-alpha-D-ribose 1-diphosphate (R01049, EC 2.7.6.1). Catalysed by ribose-phosphate pyrophosphokinase: prs (MCCP01_0125).
  L-Aspartate => L-Asparagine. ATP + L-Aspartate + Ammonia <=> AMP + Diphosphate + L-Asparagine (R00483, EC 6.3.1.1). Catalysed by aspartate--ammonia ligase: asnA (MCCP01_0931).
  Glycine <=> L-Serine. 5,10-Methylenetetrahydrofolate + Glycine + H2O <=> Tetrahydrofolate + L-Serine (R00945, EC 2.1.2.1). Catalysed by glycine hydroxymethyltransferase: glyA (MCCP01_0094).

Modules complete in this genome
  PRPP biosynthesis, ribose-5P => PRPP (M00005)
